methylerythritol phosphate pathway II in Veillonella parvula DSM 2008
Subsystem of Generated by homology with MetaCyc database (JunGeng/Microbiota-D3), a genome-scale metabolic model of Veillonella parvula DSM 2008. It holds 4 reactions and 4 genes.

- D-glyceraldehyde 3-phosphate + H+ + pyruvate → CO2 + 1-deoxy-D-xylulose 5-phosphate in the system. 1-deoxy-D-xylulose-5-phosphate synthase;1-deoxy-D-xylulose 5-phosphate synthase;1-deoxyxylulose-5-phosphate synthase (EC 2.2.1.7), encoded by CKV63_RS04100 [WP_012864277.1].
- 2-C-methyl-D-erythritol 4-phosphate + NADP+ ⇌ 1-deoxy-D-xylulose 5-phosphate + NADPH + H+ in the system. 1-deoxy-D-xylulose 5-phosphate reductoisomerase;1-deoxy-D-ribulose 5-phosphate reductoisomerase (EC 1.1.1.267), encoded by CKV63_RS04410 [WP_012864318.1].
- 2-C-methyl-D-erythritol 4-phosphate + CTP + H+ → 4-(cytidine 5'-diphospho)-2-C-methyl-D-erythritol + diphosphate in the system. 2-C-methyl-D-erythritol 4-phosphate cytidylyltransferase;4-diphosphocytidyl-2C-methyl-D-erythritol synthase (EC 2.7.7.60), encoded by ispD [WP_012864443.1].
- 4-(cytidine 5'-diphospho)-2-C-methyl-D-erythritol + ATP → 2-phospho-4-(cytidine 5'-diphospho)-2-C-methyl-D-erythritol + ADP + H+ in the system. 4-(cytidine 5'-diphospho)-2-C-methyl-D-erythritol kinase;4-diphosphocytidyl-2-C-methyl-D-erythritol kinase (EC 2.7.1.148), encoded by ispE [WP_012864797.1].